One subsystem of 32194617_MC_GEM (izzymgm/SBMLfiles_kbase), a genome-scale metabolic model of an organism or community that the file does not name: 3 reactions and 2 genes.
The model file names no subsystems; reactions are grouped by the subsystem or pathway that their identifiers have in BiGG, VMH, KEGG or MetaCyc, so a group may be only a fragment of its pathway.

reaction | equation | compartment | EC | gene rule | PMID
DCMP deaminase | DCMP + H2O + H+ <=> DUMP + Ammonium | cytosol | 3.5.4.12 | SK141_RS02225 | -
ITP:cytidine 5'-phosphotransferase | Cytidine + ITP => CMP + H+ + IDP | cytosol | 2.7.1.48 | SK141_RS03395 | -
Uridine kinase (ITP:Uridine) | ITP + Uridine => H+ + IDP + UMP | cytosol | 2.7.1.48 | SK141_RS03395 | -

Subsystem: Pyrimidine metabolism